Exchange and demand reactions in an organism or community that the file does not name
Subsystem of SRR9274695.asm1 (Gibbons-Lab/2021_microbiome_course_data), a genome-scale metabolic model of an organism or community that the file does not name. It holds 281 reactions.

Boundary reactions, cytosol, leaves the system: P-Cresol; 4-Hydroxy-benzyl alcohol; S-Adenosyl-4-methylthio-2-oxobutanoate; Lipoate (protein bound); Siroheme.

Boundary reactions, extracellular space, both ways: (R)-Propane-1,2-diol; (S)-Propane-1,2-diol; 2,5-diketo-D-gluconate; 2-Dehydro-D-gluconate; N 2 methyl 3 5 dinitrophenyl 4 methyl 3 5 dinitroaniline; 2 methyl butanoic acid; 2 methylpropanoic acid; 2-Phosphoglycolate; N N bis 3 5 dinitrotolyl amine; 3 AMP; 3 CMP; Guanosine 3 phosphate; 3-Methylbutanoic acid; 3 methylbutanoic acid; 3 UMP; 4-Amino-5-hydroxymethyl-2-methylpyrimidine; 4-Hydroxybenzaldehyde; 4-Hydroxybenzoate; 4-Hydroxyphenylacetate; Trans 4 Hydroxy L proline; 4 Oxopentanoate; 5-Dehydro-D-gluconate; 5'-deoxyribose; 5-Methylthio-D-ribose; L-alanine-D-glutamate; L-alanine-L-glutamate; Alpha L Arabinan; L-Cysteate; 3 hydroxyheptanoic acid; 3 Hydroxy 7 phenylheptanoic acid; 3 Hydroxy 6 phenylhexanoic acid; 3 Hydroxy 8 phenyloctanoic acid; 3 Hydroxy 5 phenylpentanoic acic; 3 Hydroxypentanoic acid; 4-aminobenzoate-glutamate; Acetate; Acetaldehyde; N-Acetyl-D-glucosamine; R Acetoin; Acetamide; Adenine; Ala L asp L; Ala L glu L; Ala-L-Thr-L; D-Alanine; L-Alanine; Ala-Gln; Ala-His; Ala-Leu; L-alanylglycine; Alginate 5 units of D mannuronate completelly acetylated; N-Acetyl-D-glucosamine(anhydrous)N-Acetylmuramic acid; L-Arabinose; Alpha-L-Arabinan (3 subunits); L-Arginine; L-Asparagine; Arsenate; L-Aspartate; Biotin; Butyrate (n-C4:0); Benzoate; Calcium; L-Carnosine; Cellobiose; Cys Gly; Choline; Choline sulfate; Citrate; Chloride; Carboxymycobactin T (R=8 carbon, final carbon is carboxyl group); CO2; Carbon monoxide; Coenzyme A; Co2+; L-Carnitine; Copper; Hydrogen cyanide; L-Cysteine; 2,3-dihydroxybenzoate; DAMP; Decanoate (n-C10:0); DCMP; DGMP; DIMP C10H12N4O7P; Deoxyribose; DTMP; DUMP; 1-deoxy-D-xylulose; Enterochelin; Ethanol; Formaldehyde; Fe2+; Iron (Fe3+); Fe(III)dicitrate; 2-3-dihydroxybenzoylserine trimer-Fe-III; Ferrypyoverdine P putida KT2440 specific; Fe-enterobactin; Folate; Formate; D-Fructose; L-Fucose; Fumarate; Sn-Glycero-3-phosphocholine; Glycerophosphoglycerol; Glycerophosphoserine; Beta D-Galactose; D-Galactose; D-Galactarate; D-Galactonate; D Galactarate; Galactomannan(n=4 repeat units mannose, alpha-1,4 man); Galactomannan(n=6 repeat units mannose, alpha-1,4 man); Galactitol; D-Galacturonate; Glycolaldehyde; D-Glucose; Glucomannan (n=4 repeat units, glc beta-1,4 man); Glucomannan (n=6 repeat units, glc beta-1,4 man); D-Gluconate; D-Glucuronate; L-Glutamine; L-Glutamate; Beta-1,3/1,4-glucan (Barley, n=4, Glc beta1->3,4 Glc); Beta-1,3/1,4-glucan (Barley, n=6, Glc beta1->3,4 Glc); Gly asn L; Gly asp L; Gly-Cys; Glycine; Gly-Gln; Gly glu L; Gly-Leu; Gly-Met; Gly-Phe; Gly pro L C7H12N2O3; Gly-Tyr; D-Glyceraldehyde; Glycine betaine; Glycerol 2-phosphate; Glycerol 3-phosphate; Glycerol; Glycolate; Glycine-glycine-glutamine tripeptide; Oxidized glutathione; Reduced glutathione; Guanine; Hydrogen; Hydrogen peroxide; H2O; Hydrogen sulfide; H+.

Boundary reactions, extracellular space, both ways: Hydroxylamine; Bicarbonate; L-Histidine; Heptanoate; Hexanoate (n-C6:0); Hypoxanthine; Isobutyrate; Isobutanol; L-Isoleucine; Indole; Myo-Inositol; Iron bound extracellular staphyloferrin A; Iron bound extracellular staphyloferrin B; Isovalerate; Potassium; D-Lactate; L-Lactate; Lactose; L-Leucine; Lipoate; Laminaribiose; L-Lysine; Lysine-glutamine-glycine tripeptide; L-Lyxose; M-Xylene; D-Malate; L-Malate; Maltose; Maltohexaose; D-Mannose; Mannotetraose; Methanol; Met L ala L C8H16N2O3S; D-Methionine; L-Methionine; 1-O-methyl-Beta-D-glucuronate; L methionine R oxide; L Methionine S oxide; Magnesium; Manganese; Molybdate; Methanesulfonate; Nitrogen; Ammonium; Nitrite; Nitrate; Nitric oxide; O2; Octadecenoate (n-C18:1); Octanoate (n-C8:0); Ornithine; Oxalate; P-methyltoluene; Phenylacetaldehyde; Phenylethyl alcohol; Phenethylamine; L-Phenylalanine; 7 Phenylheptanoic acid; 6 Phenylhexanoic acid; Protoheme; 8 Phenyloctanoic acid; 5 phenylvaleric acid; Phosphate; Pimelate; (R)-Pantothenate; Propionate (n-C3:0); Diphosphate; 1-Propanol; L-Proline; L-Prolinylglycine; O-Phospho-L-serine; Pentanoate; Putrescine; Pyoverdine P putida specific; Pyruvate; Alpha-D-Ribose 5-phosphate; Raffinose; D-Ribose; Riboflavin C17H20N4O6; L-Rhamnose; Sulfur; Salicylate; Salmochelin-S4; Salmochelin-S4-Fe-III; D-Sorbitol; Selenate; D-Serine; L-Serine; Serine-glutamine-glycine tripeptide; Siroheme; Selenite; Sulfite; Sulfate; Spermidine; Staphyloferrin A; Staphyloferrin B; Succinate; Sucrose; D-tartrate; Taurine; Thiocyanate; Thiamin; L-Threonine; L-Threonine O-3-phosphate; Thymine; 2 4 6 Trinitrotoluene; Toluene; Trehalose; L-Tryptophan; Thiosulfate; L-Tyrosine; Undecaprenyl diphosphate; Undecaprenyl phosphate; UDPglucose; Uracil; Urate; Urea; L-Valine; Xanthine; Xanthosine 5'-phosphate; Xylotriose; D-Xylose; Xylan (4 backbone units, 1 glcur side chain); Xylan (8 backbone units, 2 glcur side chain); Xylobiose; Zinc.